One subsystem of EMBL GEMs Bacteroides coprophilus DSM 18228 JCM 13818, a genome-scale metabolic model of Bacteroides coprophilus DSM 18228 JCM 13818: 21 reactions and 22 genes.
The model file names no subsystems; reactions are grouped by the subsystem or pathway that their identifiers have in BiGG, VMH, KEGG or MetaCyc, so a group may be only a fragment of its pathway.

- L-Aspartate + GTP + IMP -> N6-(1,2-Dicarboxyethyl)-AMP + GDP + 2 H+ + Phosphate in the cytosol. Adenylosuccinate synthase (EC 6.3.4.4), encoded by I6J50_RS12010 [WP_008145046_1].
- N6-(1,2-Dicarboxyethyl)-AMP <-> AMP + Fumarate in the cytosol. Adenylsuccinate lyase (EC 4.3.2.2), encoded by purB [WP_040311385_1].
- (S)-2-[5-Amino-1-(5-phospho-D-ribosyl)imidazole-4-carboxamido]succinate <-> 5-Amino-1-(5-Phospho-D-ribosyl)imidazole-4-carboxamide + Fumarate in the cytosol. Adenylosuccinate lyase (EC 4.3.2.2), encoded by purB [WP_040311385_1].
- 10-Formyltetrahydrofolate + 5-Amino-1-(5-Phospho-D-ribosyl)imidazole-4-carboxamide <-> 5-Formamido-1-(5-phospho-D-ribosyl)imidazole-4-carboxamide + 5,6,7,8-Tetrahydrofolate in the cytosol. Phosphoribosylaminoimidazolecarboxamide formyltransferase (EC 2.1.2.3), encoded by I6J50_RS00570 [WP_008142634_1] or purH [WP_008143862_1].
- H2O + IMP <-> 5-Formamido-1-(5-phospho-D-ribosyl)imidazole-4-carboxamide in the cytosol. IMP cyclohydrolase (EC 3.5.4.10), encoded by I6J50_RS00570 [WP_008142634_1] or purH [WP_008143862_1].
- 10-Formyltetrahydrofolate + N1-(5-Phospho-D-ribosyl)glycinamide <-> N2-Formyl-N1-(5-phospho-D-ribosyl)glycinamide + H+ + 5,6,7,8-Tetrahydrofolate in the cytosol. Phosphoribosylglycinamide formyltransferase (EC 2.1.2.2), encoded by purT [WP_008141711_1].
- ATP + N2-Formyl-N1-(5-phospho-D-ribosyl)glycinamide + L-Glutamine + H2O -> ADP + 2-(Formamido)-N1-(5-phospho-D-ribosyl)acetamidine + L-Glutamate + H+ + Phosphate in the cytosol. Phosphoribosylformylglycinamidine synthase (EC 6.3.5.3), no gene assigned.
- ATP + 2-(Formamido)-N1-(5-phospho-D-ribosyl)acetamidine -> ADP + 5-amino-1-(5-phospho-D-ribosyl)imidazole + 2 H+ + Phosphate in the cytosol. Phosphoribosylaminoimidazole synthase (EC 6.3.3.1), encoded by I6J50_RS00675 [WP_022278059_1].
- L-Aspartate + Carbamoyl phosphate -> N-Carbamoyl-L-aspartate + H+ + Phosphate in the cytosol. Aspartate carbamoyltransferase (EC 2.1.3.2), encoded by pyrB [WP_008139804_1] or carB [WP_008144469_1] or (pyrI [WP_008139803_1] and pyrB [WP_008139804_1]).
- (S)-Dihydroorotate + H2O <-> N-Carbamoyl-L-aspartate + H+ in the cytosol. Dihydroorotase (EC 3.5.2.3), encoded by carB [WP_008144469_1] or I6J50_RS01695 [WP_040311485_1].
- ATP + L-Glutamine + H2O + UTP -> ADP + CTP + L-Glutamate + 2 H+ + Phosphate in the cytosol. CTP synthase (glutamine) (EC 6.3.4.2), encoded by I6J50_RS06660 [WP_008139785_1].
- (S)-Dihydroorotate + Ubiquinone-8 -> Orotate + Ubiquinol-8 in the cytosol. Dihydoorotic acid dehydrogenase (quinone8), encoded by I6J50_RS04820 [WP_008142142_1].
- Orotidine 5'-phosphate + Diphosphate <-> Orotate + 5-Phospho-alpha-D-ribose 1-diphosphate in the cytosol. Orotate phosphoribosyltransferase (EC 2.4.2.10), encoded by pyrE [WP_008142872_1].
- L-Glutamine + H2O + 5-Phospho-alpha-D-ribose 1-diphosphate -> L-Glutamate + Diphosphate + 5-Phospho-beta-D-ribosylamine in the cytosol. Glutamine phosphoribosyldiphosphate amidotransferase (EC 2.4.2.14), encoded by I6J50_RS03010 [WP_008144290_1] or I6J50_RS02400 [WP_008144467_1].
- ATP + Glycine + 5-Phospho-beta-D-ribosylamine <-> ADP + N1-(5-Phospho-D-ribosyl)glycinamide + H+ + Phosphate in the cytosol. Phosphoribosylglycinamide synthase (EC 6.3.4.13), encoded by purD [WP_008143324_1].
- ATP + Formate + N1-(5-Phospho-D-ribosyl)glycinamide -> ADP + N2-Formyl-N1-(5-phospho-D-ribosyl)glycinamide + H+ + Phosphate in the cytosol. GAR transformylase-T (EC 2.1.2.-), encoded by purT [WP_008141711_1].
- (S)-Dihydroorotate + Menaquinone 8 -> Menaquinol 8 + Orotate in the cytosol. Dihydroorotic acid (menaquinone-8), encoded by I6J50_RS04820 [WP_008142142_1] or (I6J50_RS06330 [WP_008143795_1] and I6J50_RS06325 [WP_008143796_1]).
- DATP + GMP <-> DADP + GDP in the cytosol. Guanylate kinase  GMPdATP (EC 2.7.4.8), encoded by gmk [WP_008142599_1].
- H2O + IMP + NAD+ -> H+ + NADH + Xanthosine 5'-phosphate in the cytosol. IMP dehydrogenase (EC 1.1.1.205), encoded by guaB [WP_008143986_1].
- H+ + Orotidine 5'-phosphate -> CO2 + UMP in the cytosol. Orotidine-5'-phosphate decarboxylase (EC 4.1.1.23), encoded by pyrF [WP_008144519_1].
- 5-amino-1-(5-phospho-D-ribosyl)imidazole-4-carboxylate + L-Aspartate + ATP -> (S)-2-[5-Amino-1-(5-phospho-D-ribosyl)imidazole-4-carboxamido]succinate + ADP + H+ + Phosphate in the cytosol. Phosphoribosylaminoimidazolesuccinocarboxamide synthase (EC 6.3.2.6), encoded by I6J50_RS04715 [WP_040311265_1].

Genes: purB, I6J50_RS12010, I6J50_RS00570, purH, pyrB, carB, pyrI, I6J50_RS06660, I6J50_RS04820, I6J50_RS06330, I6J50_RS06325, I6J50_RS01695, purT, gmk, I6J50_RS03010, I6J50_RS02400, guaB, pyrF, pyrE, purD, I6J50_RS00675, I6J50_RS04715

Subsystem: Purine and Pyrimidine Biosynthesis